One subsystem of Desulfovibrio_3 (cgj-tang/MAMBO_MCMC_run), a genome-scale metabolic model of Nitratidesulfovibrio vulgaris RCH1: 7 reactions and 10 genes.
The model file names no subsystems; reactions are grouped by the subsystem or pathway that their identifiers have in BiGG, VMH, KEGG or MetaCyc, so a group may be only a fragment of its pathway.

reaction | equation | compartment | EC | gene rule | PMID
ATP R glycerate 2 phosphotransferase | ATP + Glycerate <-> ADP + H+ + 2-Phospho-D-glycerate | cytosol_0 | 2.7.1.-, 2.7.1.165, 2.7.1.31 | fig|573059.4.peg.768 | -
6-Phospho-D-glucono-1,5-lactone lactonohydrolase | H2O + 6-phospho-D-glucono-1-5-lactone -> H+ + 6-Phospho-D-gluconate | cytosol_0 | 3.1.1.31 | fig|573059.4.peg.2253 | -
sedoheptulose 7 phosphate D glyceraldehyde 3 phosphate glyceronetransferase | Glyceraldehyde3-phosphate + Sedoheptulose7-phosphate <-> D-fructose-6-phosphate + D-Erythrose4-phosphate | cytosol_0 | 2.2.1.2 | (fig|573059.4.peg.1736) or (fig|573059.4.peg.2656) | -
Sedoheptulose 7 phosphate D glyceraldehyde 3 phosphate glycolaldehyde transferase | Glyceraldehyde3-phosphate + Sedoheptulose7-phosphate <-> ribose-5-phosphate + D-Xylulose5-phosphate | cytosol_0 | 2.2.1.1 | fig|573059.4.peg.2464 | -
D ribose 5 phosphate aldose ketose isomerase | ribose-5-phosphate <-> D-Ribulose5-phosphate | cytosol_0 | 5.3.1.6 | fig|573059.4.peg.1817 | -
D-Ribulose-5-phosphate 3-epimerase | D-Ribulose5-phosphate <-> D-Xylulose5-phosphate | cytosol_0 | 5.1.3.1 | (fig|573059.4.peg.2465) or ((fig|573059.4.peg.693) or (fig|573059.4.peg.114)) | -
ATP D ribose 5 phosphate diphosphotransferase | ATP + ribose-5-phosphate <-> AMP + H+ + PRPP | cytosol_0 | 2.7.6.1 | fig|573059.4.peg.1823 | -

Subsystem: Pentose phosphate pathway